Results_151015_negative_control_0.25_iMM904_NADcorrected_1127_FTHFLm_YPD (tlawrence3/Tasmanian-Devil): Cysteine Metabolism
Organism: Saccharomyces cerevisiae S288C
6 reactions and 9 genes.
The model file names no subsystems; reactions are grouped by the subsystem or pathway that their identifiers have in BiGG, VMH, KEGG or MetaCyc, so a group may be only a fragment of its pathway.

1. Cysteine synthase, EC 2.5.1.47, 2.5.1.65
   O Acetyl L serine + Hydrogen_sulfide => Acetate + L_Cysteine + H  (cytosol)
   Genes: MCY1

2. Sulfate adenylyltransferase  ADP, EC 2.7.7.5
   ADP + H + Sulfate <=> Adenosine 5 phosphosulfate + Phosphate  (cytosol)
   Genes: APA1

3. Adenylyl-sulfate kinase, EC 2.7.1.25
   Adenosine 5 phosphosulfate + ATP => ADP + H + 3 Phosphoadenylyl sulfate  (cytosol)
   Genes: MET14

4. Phosphoadenylyl-sulfate reductase (thioredoxin), EC 1.8.4.8
   3 Phosphoadenylyl sulfate + Reduced_thioredoxin => 2 H + Adenosine 3 5 bisphosphate + Sulfite + Oxidized_thioredoxin  (cytosol)
   Genes: (MET16 and TRX1) or (MET16 and TRX2)

5. 3',5'-bisphosphate nucleotidase, EC 3.1.3.7, 3.1.3.97
   H2O + Adenosine 3 5 bisphosphate => AMP + Phosphate  (cytosol)
   Genes: MET22

6. Sulfite reductase (NADPH2), EC 1.8.1.2
   3 H2O + Hydrogen_sulfide + 3 NADP+ <=> 5 H + 3 Nicotinamide adenine dinucleotide phosphate reduced + Sulfite  (cytosol)
   Genes: MET10 or MET5